Heme synthesis in Proteus mirabilis WGLW4
Subsystem of AGORA2 Proteus mirabilis WGLW4, a genome-scale metabolic model of Proteus mirabilis WGLW4, version 2.01. It holds 9 reactions and 10 genes.
Reactions are grouped by the subsystem they have in other AGORA2 strains.

1. Ferrochelatase, Cytosol (FCLTc)
   Fe2+ + Protoporphyrin → 2 H+ + Protoheme  (cytoplasm)
   Genes: HMPREF1310_RS04715
   MetaNetX MNXR70157

2. Heme O synthase (HEMEOS), EC 2.5.1.-
   Farnesyl diphosphate + H2O + Protoheme → Heme O + Diphosphate  (cytoplasm)
   Genes: HMPREF1310_RS15335
   MetaNetX MNXR83103

3. glutamate-1-semialdehyde aminotransferase (G1SAT), EC 5.4.3.8
   L-Glutamate 1-semialdehyde ⇌ 5-Amino-4-oxopentanoate  (cytoplasm)
   Genes: HMPREF1310_RS14855
   MetaNetX MNXR2422

4. Porphobilinogen Synthase (PPBNGS), EC 4.2.1.24
   2 5-Amino-4-oxopentanoate → 2 H2O + H+ + Porphobilinogen  (cytoplasm)
   Genes: HMPREF1310_RS08750
   Rhea 24067; KEGG R00036; MetaNetX MNXR103095

5. Hydroxymethylbilane Synthase (HMBS), EC 2.5.1.61, 4.3.1.8
   H2O + 4 Porphobilinogen → Hydroxymethylbilane + 4 Ammonium  (cytoplasm)
   Genes: HMPREF1310_RS17535
   Rhea 13188; KEGG R00084; MetaNetX MNXR100658

6. Uroporphyrinogen-Iii Synthase (UPP3S), EC 4.2.1.75
   Hydroxymethylbilane → H2O + Uroporphyrinogen III  (cytoplasm)
   Genes: WP_004246332.1 or HMPREF1310_RS17540 or WP_004252118.1
   KEGG R03165; MetaNetX MNXR105139

7. Uroporphyrinogen Decarboxylase (Uroporphyrinogen Iii) (UPPDC1), EC 4.1.1.37
   4 H+ + Uroporphyrinogen III → 4 CO2 + Coproporphyrinogen III  (cytoplasm)
   Genes: HMPREF1310_RS02550
   KEGG R03197; MetaNetX MNXR105140

8. Coproporphyrinogen Oxidase (O2 Required) (CPPPGO), EC 1.3.3.3
   Coproporphyrinogen III + 2 H+ + O2 → 2 CO2 + 2 H2O + Protoporphyrinogen IX  (cytoplasm)
   Genes: HMPREF1310_RS06525
   Rhea 18260; KEGG R03220; MetaNetX MNXR96880

9. uroporphyrinogen decarboxylase (uroporphyrinogen I) (UPPDC2b), EC 4.1.1.37
   UroporphyrinogenI + 4 H+ → 4 CO2 + Coproporphyrinogen I  (cytoplasm)
   Genes: HMPREF1310_RS02550
   MetaNetX MNXR5289

Genes: HMPREF1310_RS06525, HMPREF1310_RS04715, HMPREF1310_RS14855, HMPREF1310_RS15335, HMPREF1310_RS17535, HMPREF1310_RS08750, WP_004246332.1, HMPREF1310_RS17540, WP_004252118.1, HMPREF1310_RS02550